Bacteroides vulgatus ERR1022358 (petemeng/metagenomics-best-practices): TETRAHYDROBIOPTERIN METABOLISM
Organism: an organism or community that the file does not name
3 reactions and 1 gene.
The model file names no subsystems; reactions are grouped by the subsystem or pathway that their identifiers have in BiGG, VMH, KEGG or MetaCyc, so a group may be only a fragment of its pathway.

reaction | equation | compartment | EC | gene rule | PMID
GTP 7, 8-8, 9-Dihydrolase | GTP + Water → Formamidopyrimidine nucleoside triphosphate | cytosol | 3.5.4.16 | ERR1022358.contigs.RAST.CDS.1143 | -
2-Amino-4-Hydroxy-6- (Erythro-1, 2, 3-Trihydroxypropyl) Dihydropteridine Triphosphate 7, 8-8, 9-Dihydrolase | 7,8-dihydroneopterin 3-triphosphate(4-) + Water → 2,5-Diamino-6-(5-triphosphoryl-3,4-trihydroxy-2-oxopentyl)- amino-4-oxopyrimidine | cytosol | 3.5.4.16 | ERR1022358.contigs.RAST.CDS.1143 | -
GTP 7, 8-8, 9-Dihydrolase | 2,5-Diaminopyrimidine nucleoside triphosphate → 2,5-Diamino-6-(5-triphosphoryl-3,4-trihydroxy-2-oxopentyl)- amino-4-oxopyrimidine | cytosol | 3.5.4.16 | ERR1022358.contigs.RAST.CDS.1143 | -